One subsystem of S. cerevisiae genome-scale model (bheavner/yeast_models), a genome-scale metabolic model of Saccharomyces cerevisiae: 11 reactions.

1. Pyridoxamine 5'-phosphate oxidase, EC 1.4.3.5
   oxygen + pyridoxine <-> hydrogen peroxide + pyridoxal  (cytoplasm)

2. Pyridoxamine 5'-phosphate oxidase, EC 1.4.3.5
   NH3 + oxygen + pyridoxal <-> hydrogen peroxide + pyridoxamine  (cytoplasm)

3. Pyridoxine kinase, EC 2.7.1.35
   ATP + pyridoxamine -> ADP + pyridoxamine 5'-phosphate  (cytoplasm)

4. Pyridoxamine 5'-phosphate oxidase, EC 1.4.3.5
   oxygen + pyridoxamine 5'-phosphate -> hydrogen peroxide + NH3 + pyridoxal 5'-phosphate  (cytoplasm)

5. Pyridoxamine 5'-phosphate oxidase, EC 1.4.3.5
   oxygen + pyridoxine 5'-phosphate <-> hydrogen peroxide + pyridoxal 5'-phosphate  (cytoplasm)

6. Pyridoxamine 5'-phosphate oxidase, EC 1.4.3.5
   oxygen + pyridoxamine 5'-phosphate -> hydrogen peroxide + NH3 + pyridoxal 5'-phosphate  (cytoplasm)

7. Hypothetical enzyme, EC 3.1.3.-
   pyridoxamine 5'-phosphate -> phosphate + pyridoxamine  (cytoplasm)

8. Pyridoxine kinase, EC 2.7.1.35
   ATP + pyridoxal -> ADP + pyridoxal 5'-phosphate  (cytoplasm)

9. Phosphoserine aminotransferase, EC 2.6.1.52
   2-oxo-3-hydroxy-4-phosphobutanoate + L-glutamate <-> 2-oxoglutarate + O-phospho-4-hydroxy-L-threonine  (cytoplasm)

10. Threonine synthase, EC 4.2.3.1
   O-phospho-4-hydroxy-L-threonine -> 4-hydroxy-L-threonine + phosphate  (cytoplasm)

11. Pyridoxine kinase, EC 2.7.1.35
   ATP + pyridoxine -> ADP + pyridoxine 5'-phosphate  (cytoplasm)

Subsystem: Pyridoxine (vitamin B6) metabolism